EMBL GEMs Streptococcus parasanguinis ATCC 15912: Arginine and proline metabolism
Organism: Streptococcus parasanguinis ATCC 15912
7 reactions and 7 genes.
The model file names no subsystems; reactions are grouped by the subsystem or pathway that their identifiers have in BiGG, VMH, KEGG or MetaCyc, so a group may be only a fragment of its pathway.

reaction | equation | compartment | EC | gene rule | PMID
CBPS: Carbamoyl-phosphate synthase (glutamine-hydrolysing) | 2 ATP + L-Glutamine + H2O + Bicarbonate -> 2 ADP + Carbamoyl phosphate + L-Glutamate + 2 H+ + Phosphate | cytosol | 6.3.5.5 | HMPREF0833_RS03070 and HMPREF0833_RS03075 | -
OCBT: Ornithine carbamoyltransferase | Carbamoyl phosphate + Ornithine <-> L-Citrulline + H+ + Phosphate | cytosol | 2.1.3.3 | argF or ptcA | -
GLU5K: Glutamate 5-kinase | ATP + L-Glutamate -> ADP + L-Glutamate 5-phosphate | cytosol | 2.7.2.11 | proB | -
G5SD: Glutamate-5-semialdehyde dehydrogenase | L-Glutamate 5-phosphate + H+ + Nicotinamide adenine dinucleotide phosphate - reduced -> L-Glutamate 5-semialdehyde + Nicotinamide adenine dinucleotide phosphate + Phosphate | cytosol | 1.2.1.41 | HMPREF0833_RS03425 | -
G5SADs: L-glutamate 5-semialdehyde dehydratase (spontaneous) | L-Glutamate 5-semialdehyde -> 1-Pyrroline-5-carboxylate + H+ + H2O | cytosol | - | none (spontaneous) | -
P5CR: Pyrroline-5-carboxylate reductase | 1-Pyrroline-5-carboxylate + 2 H+ + Nicotinamide adenine dinucleotide phosphate - reduced -> Nicotinamide adenine dinucleotide phosphate + L-Proline | cytosol | 1.5.1.2 | proC | -
P5CRx: Pyrroline-5-carboxylate reductase(nadh) | 1-Pyrroline-5-carboxylate + 2 H+ + Nicotinamide adenine dinucleotide - reduced -> Nicotinamide adenine dinucleotide + L-Proline | cytosol | 1.5.99.8 | proC | -

Genes: HMPREF0833_RS03070, HMPREF0833_RS03075, HMPREF0833_RS03425, proB, argF, ptcA, proC